A KEGG organism pathway
Organism: Erythrobacter sp. JK5 (Prokaryotes > Bacteria > Alphaproteobacteria > Erythrobacter)
Derived from the reference map by orthology, which does not show that the pathway is active here.

Reaction sequence 1
1. D-Fructose 6-phosphate => D-Glucosamine 6-phosphate. L-Glutamine + D-Fructose 6-phosphate <=> L-Glutamate + D-Glucosamine 6-phosphate (R00768, EC 2.6.1.16). Catalysed by glutamine---fructose-6-phosphate transaminase (isomerizing): glmS (KDC96_08185).
2. D-Glucosamine 6-phosphate <=> alpha-D-Glucosamine 1-phosphate. alpha-D-Glucosamine 1-phosphate <=> D-Glucosamine 6-phosphate (R02060, EC 5.4.2.10). Catalysed by phosphoglucosamine mutase: KDC96_15870.
3. alpha-D-Glucosamine 1-phosphate => N-Acetyl-alpha-D-glucosamine 1-phosphate. Acetyl-CoA + alpha-D-Glucosamine 1-phosphate <=> CoA + N-Acetyl-alpha-D-glucosamine 1-phosphate (R05332, EC 2.3.1.157). Catalysed by bifunctional UDP-N-acetylglucosamine pyrophosphorylase / glucosamine-1-phosphate N-acetyltransferase: glmU (KDC96_02215).
4. N-Acetyl-alpha-D-glucosamine 1-phosphate => UDP-N-acetyl-alpha-D-glucosamine. UTP + N-Acetyl-alpha-D-glucosamine 1-phosphate <=> Diphosphate + UDP-N-acetyl-alpha-D-glucosamine (R00416, EC 2.7.7.23). Catalysed by bifunctional UDP-N-acetylglucosamine pyrophosphorylase / glucosamine-1-phosphate N-acetyltransferase: glmU.
5. UDP-N-acetyl-alpha-D-glucosamine => UDP-N-acetyl-3-(1-carboxyvinyl)-D-glucosamine. Phosphoenolpyruvate + UDP-N-acetyl-alpha-D-glucosamine <=> UDP-N-acetyl-3-(1-carboxyvinyl)-D-glucosamine + Orthophosphate (R00660, EC 2.5.1.7). Catalysed by UDP-N-acetylglucosamine 1-carboxyvinyltransferase: murA (KDC96_12160).
6. UDP-N-acetyl-3-(1-carboxyvinyl)-D-glucosamine => UDP-N-acetylmuramate. UDP-N-acetylmuramate + NAD+ <=> UDP-N-acetyl-3-(1-carboxyvinyl)-D-glucosamine + NADH + H+ (R03191, EC 1.3.1.98). Catalysed by UDP-N-acetylmuramate dehydrogenase: murB (KDC96_08820). Alternatively: UDP-N-acetylmuramate + NADP+ <=> UDP-N-acetyl-3-(1-carboxyvinyl)-D-glucosamine + NADPH + H+ (R03192, EC 1.3.1.98). Catalysed by UDP-N-acetylmuramate dehydrogenase: murB.

Reaction sequence 2
1. D-Fructose 6-phosphate <=> D-Mannose 6-phosphate. D-Mannose 6-phosphate <=> D-Fructose 6-phosphate (R00772, EC 5.3.1.8). Catalysed by mannose-6-phosphate isomerase: KDC96_10460; mannose-1-phosphate guanylyltransferase / mannose-6-phosphate isomerase: KDC96_10465.
2. D-Mannose 6-phosphate <=> D-Mannose 1-phosphate (R01818, EC 5.4.2.8). Catalysed by phosphomannomutase: KDC96_13975.
3. D-Mannose 1-phosphate <=> GDP-mannose. GTP + D-Mannose 1-phosphate <=> Diphosphate + GDP-mannose (R00885, EC 2.7.7.13). Catalysed by mannose-1-phosphate guanylyltransferase / mannose-6-phosphate isomerase: KDC96_10465.

Reaction sequence 3
1. alpha-D-Galactose => alpha-D-Galactose 1-phosphate. ATP + alpha-D-Galactose <=> ADP + alpha-D-Galactose 1-phosphate (R01092, EC 2.7.1.6). Catalysed by galactokinase: galK (KDC96_01410).
2. alpha-D-Galactose 1-phosphate <=> UDP-alpha-D-galactose. UDP-glucose + alpha-D-Galactose 1-phosphate <=> D-Glucose 1-phosphate + UDP-alpha-D-galactose (R00955, EC 2.7.7.12). Catalysed by UDPglucose--hexose-1-phosphate uridylyltransferase: KDC96_01415.

Reaction sequence 4
1. UDP-glucose => UDP-glucuronate. UDP-glucose + H2O + 2 NAD+ <=> UDP-glucuronate + 2 NADH + 2 H+ (R00286, EC 1.1.1.22). Catalysed by UDPglucose 6-dehydrogenase: KDC96_09390.
2. UDP-glucuronate <=> UDP-D-galacturonate (R01385, EC 5.1.3.6). Catalysed by UDP-glucuronate 4-epimerase: KDC96_13235.

Reaction sequence 5 (genes listed for only part of it)
1. alpha-D-Glucose => alpha-D-Glucose 6-phosphate. ATP + alpha-D-Glucose <=> ADP + alpha-D-Glucose 6-phosphate (R01786, EC 2.7.1.2). Catalysed by glucokinase: glk (KDC96_09640).
2. alpha-D-Glucose 6-phosphate <=> D-Glucose 1-phosphate. Reaction R00959. No gene is listed for this step.
3. D-Glucose 1-phosphate <=> UDP-glucose. UTP + D-Glucose 1-phosphate <=> Diphosphate + UDP-glucose (R00289, EC 2.7.7.9). Catalysed by UTP--glucose-1-phosphate uridylyltransferase: KDC96_12165.

Reaction sequence 6 (genes listed for only part of it)
1. 1,6-Anhydro-N-acetyl-beta-muramate => N-Acetylmuramic acid 6-phosphate. Reaction R12755. No gene is listed for this step.
2. N-Acetylmuramic acid 6-phosphate => N-Acetylmuramate. Reaction R11785. No gene is listed for this step.
3. N-Acetylmuramate => N-Acetylmuramic acid alpha-1-phosphate. N-Acetylmuramate + ATP <=> N-Acetylmuramic acid alpha-1-phosphate + ADP (R11024, EC 2.7.1.221). Catalysed by N-acetylmuramate 1-kinase: KDC96_06005.
4. N-Acetylmuramic acid alpha-1-phosphate => UDP-N-acetylmuramate. N-Acetylmuramic acid alpha-1-phosphate + UTP <=> UDP-N-acetylmuramate + Diphosphate (R11025, EC 2.7.7.99). Catalysed by N-acetyl-alpha-D-muramate 1-phosphate uridylyltransferase: KDC96_06000.

Further reactions
  UDP-glucose <=> UDP-alpha-D-galactose (R00291, EC 5.1.3.2). Catalysed by UDP-glucose 4-epimerase: galE (KDC96_15355).
  UDP-N-acetyl-alpha-D-glucosamine <=> UDP-N-acetyl-D-mannosamine (R00420, EC 5.1.3.14). Catalysed by UDP-N-acetylglucosamine 2-epimerase (non-hydrolysing): wecB (KDC96_15230).
  N-Acetyl-D-glucosamine => N-Acetyl-alpha-D-glucosamine 1-phosphate. N-Acetyl-D-glucosamine + ATP <=> N-Acetyl-alpha-D-glucosamine 1-phosphate + ADP (R08968, EC 2.7.1.162, 2.7.1.-). Catalysed by N-acetylmuramate 1-kinase: KDC96_06005.
  Chitobiose => N-Acetyl-D-glucosamine. Chitobiose + H2O <=> 2 N-Acetyl-D-glucosamine (R00022, EC 3.2.1.52). Catalysed by beta-N-acetylhexosaminidase: nagZ (KDC96_09050).
  alpha-D-Glucose 6-phosphate <=> beta-D-Fructose 6-phosphate (R02740, EC 5.3.1.9). Catalysed by glucose-6-phosphate isomerase: pgi (KDC96_06210).
  alpha-D-Glucose 6-phosphate <=> D-Fructose 6-phosphate (R13199, EC 5.3.1.9). Catalysed by glucose-6-phosphate isomerase: pgi.
  D-Glucose 1-phosphate => dTDP-glucose. dTTP + D-Glucose 1-phosphate <=> Diphosphate + dTDP-glucose (R02328, EC 2.7.7.24). Catalysed by glucose-1-phosphate thymidylyltransferase: rfbA (KDC96_15145).
  D-Mannose => D-Mannose 6-phosphate. Protein N(pi)-phospho-L-histidine + D-Mannose <=> Protein histidine + D-Mannose 6-phosphate (R02630, EC 2.7.1.191). Catalysed by mannose PTS system EIIA component: KDC96_08485.
  GDP-mannose => GDP-D-mannuronate. GDP-mannose + H2O + 2 NAD+ <=> GDP-D-mannuronate + 2 NADH + 2 H+ (R00880, EC 1.1.1.132). Catalysed by GDP-mannose 6-dehydrogenase: KDC96_15245.

Name of this pathway: Amino sugar and nucleotide sugar metabolism - Erythrobacter sp. JK5
KEGG pathway eryt00520
Class: Metabolism > Glycan biosynthesis and metabolism

Modules complete in this genome
  UDP-Gal biosynthesis, Gal => UDP-Gal (M00554)
  UDP-GlcNAc biosynthesis, prokaryotes, Fru-6P => UDP-GlcNAc (M00909)
  UDP-MurNAc biosynthesis, Fru-6P => UDP-MurNAc (M00995)
  UDP-GlcA/GalA biosynthesis, UDP-Glc => UDP-GlcA => UDP-GalA (M00999)
  GDP-Man biosynthesis, Fru-6P => GDP-Man (M01000)
